cyanide detoxification I in Blautia producta
Subsystem of YL58 (AGStecher/OMM12-Resource), a genome-scale metabolic model of Blautia producta. It holds 3 reactions and 1 gene.

1. Cysteine hydrogen-sulfide-lyase (adding HCN) (rxn02041_c0), EC 4.4.1.9
   HCN + Cysteine ⇌ H+ + H2S + L-3-Cyanoalanine  (cytosol)
   Genes: QQQ91423_1

2. L-cysteine hydrogen-sulfide-lyase (adding HCN) (rxn02516_c0), EC 4.4.1.9
   L-Cysteine + HCN → H+ + H2S + L-3-Cyanoalanine  (cytosol)
   Genes: QQQ91423_1

3. Cysteine hydrogen-sulfide-lyase (adding HCN) (rxn15370_c0), EC 4.4.1.9
   HCN + D-Cysteine → H+ + H2S + L-3-Cyanoalanine  (cytosol)
   Genes: QQQ91423_1